Reactions with no subsystem in Burkholderia pseudomallei (strain K96243) (part 2 of 7)
Subsystem of Path2Models BMID000000140700, a genome-scale metabolic model of Burkholderia pseudomallei (strain K96243). It holds 877 reactions and 701 genes.

130. MNXR61449_i, EC 1.10.2.2
   2 a reduced c-type cytochrome + L-glutamine residue <=> an ubiquinol + 2 ferricytochrome c  (intracellular)
   Genes: MetaCyc_GJNI_3207_MONOMER

131. MNXR63900_i, EC 1.1.5.3
   L-glutamine residue + sn-glycerol 3-phosphate(2-) <=> an ubiquinol + glycerone phosphate  (intracellular)

132. MNXR62271_i, EC 1.1.5.5
   ethanol + L-glutamine residue <=> an ubiquinol + acetaldehyde  (intracellular)
   Genes: MetaCyc_GJNI_5494_MONOMER or MetaCyc_GJNI_733_MONOMER or MetaCyc_GJNI_2774_MONOMER

133. MNXR61961_i, EC 1.1.5.2
   beta-D-glucose + L-glutamine residue <=> an ubiquinol + D-glucono-1,5-lactone  (intracellular)
   Genes: MetaCyc_GJNI_741_MONOMER

134. MNXR63940_i, EC 1.7.99.4
   nitrite + H2O + L-glutamine residue <=> an ubiquinol + nitrate  (intracellular)
   Genes: MetaCyc_GJNI_519_MONOMER or MetaCyc_GJNI_2366_MONOMER or MetaCyc_GJNI_2367_MONOMER or MetaCyc_GJNI_4719_MONOMER or MetaCyc_GJNI_4722_MONOMER or MetaCyc_GJNI_4803_MONOMER or MetaCyc_GJNI_2364_MONOMER or MetaCyc_GJNI_2365_MONOMER

135. MNXR63907_i, EC 1.10.3.10
   8 H(+) + 2 H2O + 2 L-glutamine residue <=> 8 H(+) + 2 an ubiquinol + dioxygen  (intracellular)
   Genes: MetaCyc_GJNI_5470_MONOMER or MetaCyc_GJNI_5471_MONOMER or MetaCyc_GJNI_5472_MONOMER or MetaCyc_GJNI_2434_MONOMER or MetaCyc_GJNI_2435_MONOMER or MetaCyc_GJNI_2436_MONOMER

136. MNXR63906_i, EC 1.10.3.-
   4 H(+) + 2 H2O + 2 L-glutamine residue <=> 4 H(+) + 2 an ubiquinol + dioxygen  (intracellular)
   Genes: MetaCyc_GJNI_5472_MONOMER or MetaCyc_GJNI_5473_MONOMER or MetaCyc_GJNI_510_MONOMER or MetaCyc_GJNI_511_MONOMER or MetaCyc_GJNI_2433_MONOMER or MetaCyc_GJNI_2434_MONOMER

137. MNXR62587_i, EC 1.10.3.10, 1.10.3.11
   5 H(+) + 2 H2O + 2 L-glutamine residue <=> 5 H(+) + 2 an ubiquinol + dioxygen  (intracellular)
   Genes: MetaCyc_GJNI_5472_MONOMER or MetaCyc_GJNI_5473_MONOMER or MetaCyc_GJNI_510_MONOMER or MetaCyc_GJNI_511_MONOMER or MetaCyc_GJNI_2433_MONOMER or MetaCyc_GJNI_2434_MONOMER

138. MNXR64189_i, EC 1.3.5.1
   succinate(2-) + L-glutamine residue <=> an ubiquinol + fumarate(2-)  (intracellular)
   Genes: MetaCyc_GJNI_5290_MONOMER or MetaCyc_GJNI_5291_MONOMER or MetaCyc_GJNI_5289_MONOMER

139. MNXR63948_i, EC 1.3.5.2, 1.3.99.11
   (S)-dihydroorotate + L-glutamine residue <=> an ubiquinol + orotate  (intracellular)
   Genes: MetaCyc_GJNI_1904_MONOMER

140. MNXR62394_i, EC 1.2.5.1
   H2O + pyruvate + L-glutamine residue <=> CO(2) + an ubiquinol + acetate  (intracellular)
   Genes: MetaCyc_GJNI_5206_MONOMER

141. MNXR21696_i, EC 2.1.1.64
   H(+) + an ubiquinol + S-adenosyl-L-homocysteine <=> S-adenosyl-L-methionine + a demethylated ubiquinol  (intracellular)
   Genes: MetaCyc_GJNI_2588_MONOMER

142. MNXR24277_i
   S-adenosyl-L-homocysteine + a methylated ribosomal protein L11 <=> S-adenosyl-L-methionine + a non-methylated ribosomal protein L11  (intracellular)
   Genes: MetaCyc_GJNI_3062_MONOMER

143. MNXR24120_i, EC 2.4.99.17
   2 H(+) + an epoxyqueuosine34 in tRNA + adenine + L-methionine zwitterion <=> a 7-aminomethyl-7-deazaguanosine34 in tRNA + S-adenosyl-L-methionine  (intracellular)
   Genes: MetaCyc_GJNI_2944_MONOMER

144. MNXR63854_i, EC 2.4.2.29
   7-ammoniomethyl-7-deazaguanine + a guanine34 in tRNA <=> a 7-aminomethyl-7-deazaguanosine34 in tRNA + guanine  (intracellular)
   Genes: MetaCyc_GJNI_2945_MONOMER

145. MNXR62085_i, EC 2.4.2.29
   H(+) + queuine + a guanine34 in tRNA <=> guanine + queuosine at position 34 of a tRNA  (intracellular)
   Genes: MetaCyc_GJNI_2945_MONOMER

146. MNXR49556_i
   an epoxyqueuosine34 in tRNA <=> queuosine at position 34 of a tRNA  (intracellular)
   Genes: MetaCyc_GJNI_875_MONOMER

147. MNXR24172_i, EC 3.2.2.1
   H2O + guanosine <=> aldehydo-D-ribose + guanine  (intracellular)

148. MNXR24255_i
   beta-D-ribose <=> aldehydo-D-ribose  (intracellular)

149. MNXR5507_i, EC 3.2.2.-
   H2O + cytidine <=> aldehydo-D-ribose + cytosine  (intracellular)

150. MNXR20082_i, EC 3.2.2.7
   H2O + adenosine <=> adenine + aldehydo-D-ribose  (intracellular)
   Genes: MetaCyc_GJNI_4408_MONOMER

151. MNXR22786_i
   H(+) + ribose-1-arsenate + dihydrolipoate <=> lipoate + aldehydo-D-ribose + arsenite(1-)  (intracellular)
   Genes: MetaCyc_GJNI_5002_MONOMER or MetaCyc_GJNI_5934_MONOMER

152. MNXR6175_i, EC 3.2.2.3
   H2O + uridine <=> uracil + aldehydo-D-ribose  (intracellular)
   Genes: MetaCyc_GJNI_4408_MONOMER

153. MNXR62118_i, EC 2.7.1.15
   H(+) + ADP + D-ribose 5-phosphate <=> aldehydo-D-ribose + ATP  (intracellular)
   Genes: MetaCyc_GJNI_4409_MONOMER or MetaCyc_GJNI_1866_MONOMER

154. MNXR24137_i, EC 3.2.2.27
   uracil + an AP(apurinic or apyrimidinic) site created by glycosylic bond cleavage <=> a DNA with uracil  (intracellular)
   Genes: MetaCyc_GJNI_3139_MONOMER

155. MNXR24028_i, EC 1.20.4.1
   H2O + arsenite(1-) + an oxidized glutaredoxin <=> a reduced glutaredoxin + arsenate(2-)  (intracellular)
   Genes: MetaCyc_GJNI_5002_MONOMER or MetaCyc_GJNI_5934_MONOMER

156. MNXR20655_i, EC 1.8.4.-
   2 glutathione + an oxidized glutaredoxin <=> glutathione disulfide(2-) + a reduced glutaredoxin  (intracellular)

157. MNXR62674_i, EC 1.8.4.9
   3 H(+) + selenous acid + AMP + glutathione disulfide(2-) <=> 2 H(+) + adenosine 5'-phosphoselenate + 2 glutathione  (intracellular)

158. MNXR23095_i
   glutathione + intracellular S0 <=> S-sulfanylglutathionate(1-)  (intracellular)

159. MNXR37333_i
   2 H(+) + 2 S-sulfanylglutathionate(1-) <=> bisorganyltrisulfane + hydrogen sulfide  (intracellular)

160. MNXR37478_i
   a DsrC protein with an intramolecular disulfide bond + hydrogen sulfide <=> [DsrC] persulfide  (intracellular)

161. MNXR21810_i
   a DsrEFH complex + [DsrC] persulfide <=> [DsrEFH complex] persulfide + a DsrC sulfur carrier protein  (intracellular)

162. MNXR37480_i
   a DsrEFH complex + a perthiol <=> [DsrEFH complex] persulfide + holo-[acyl-carrier protein]  (intracellular)

163. MNXR37887_i, EC 3.1.2.14
   H2O + a palmitoyl-[acp] <=> H(+) + palmitate + holo-[acyl-carrier protein]  (intracellular)

164. acyl-ACP:1-acyl-sn-glycerol-3-phosphate 2-O-acyltransferase, EC 2.3.1.51
   a 1,2-diacylglycerol-3-phosphate + holo-[acyl-carrier protein] <=> 1-acyl-sn-glycerol 3-phosphate + acyl-[acyl-carrier protein]  (intracellular)
   Genes: MetaCyc_GJNI_2761_MONOMER

165. MNXR63931_i, EC 2.3.1.51
   a 1,2-diacylglycerol-3-phosphate + holo-[acyl-carrier protein] <=> 1-acyl-sn-glycerol 3-phosphate + a 2,3,4-saturated fatty acyl-[acp]  (intracellular)

166. acyl-ACP:sn-glycerol-3-phosphate 1-O-acyltransferase, EC 2.3.1.15
   sn-glycerol 3-phosphate(2-) + acyl-[acyl-carrier protein] <=> 1-acyl-sn-glycerol 3-phosphate + holo-[acyl-carrier protein]  (intracellular)
   Genes: MetaCyc_GJNI_880_MONOMER or MetaCyc_GJNI_2502_MONOMER

167. MNXR38007_i, EC 2.3.1.51
   1-palmitoyl-sn-glycerol 3-phosphate + a palmitoyl-[acp] <=> dipalmitoyl phosphatidate + holo-[acyl-carrier protein]  (intracellular)

168. MNXR63775_i, EC 3.1.2.14
   H2O + a stearoyl-[acp] <=> H(+) + stearate + holo-[acyl-carrier protein]  (intracellular)

169. MNXR37414_i, EC 2.3.1.47
   H(+) + a pimelyl-[acp] + L-alanine zwitterion <=> 8-amino-7-oxononanoic acid zwitterion + CO(2) + holo-[acyl-carrier protein]  (intracellular)
   Genes: MetaCyc_GJNI_373_MONOMER

170. MNXR37479_i
   intracellular S0 + holo-[acyl-carrier protein] <=> a perthiol + intracellular S0  (intracellular)

171. MNXR63989_i, EC 2.3.1.181
   an octanoyl-[acp] + lipoylprotein <=> a [lipoyl-carrier protein] N6-octanoyl-L-lysine + holo-[acyl-carrier protein]  (intracellular)
   Genes: MetaCyc_GJNI_420_MONOMER

172. MNXR63877_i
   ATP + octanoate + lipoylprotein <=> diphosphate(3-) + AMP + a [lipoyl-carrier protein] N6-octanoyl-L-lysine  (intracellular)

173. MNXR63990_i, EC 2.8.1.8
   2 5'-deoxyadenosine + 2 L-methionine zwitterion + a [lipoyl-carrier protein] N6-lipoyl-L-lysine <=> 2 S-adenosyl-L-methionine + a [lipoyl-carrier protein] N6-octanoyl-L-lysine + 2 hydrogen sulfide  (intracellular)
   Genes: MetaCyc_GJNI_421_MONOMER

174. MNXR21233_i
   S-adenosyl-L-methionine + salicylate + 2 L-cysteine zwitterion + NADPH <=> pyochelin + S-adenosyl-L-homocysteine + 4 H2O + NADP(+)  (intracellular)
   Genes: MetaCyc_GJNI_4136_MONOMER or MetaCyc_GJNI_4137_MONOMER

175. MNXR49698_i, EC 2.1.1.-
   S-adenosyl-L-homocysteine + a methylated methyl acceptor <=> S-adenosyl-L-methionine + a demethylated methyl acceptor  (intracellular)

176. S-Adenosyl-L-methionine:unsaturated-phospholipid methyltransferase (cyclizing), EC 2.1.1.79
   H(+) + S-adenosyl-L-homocysteine + a phospholipid cyclopropane fatty acid <=> a phospholipid olefinic fatty acid + S-adenosyl-L-methionine  (intracellular)
   Genes: MetaCyc_GJNI_5616_MONOMER or MetaCyc_GJNI_867_MONOMER

177. MNXR62389_i, EC 2.1.1.197
   S-adenosyl-L-homocysteine + malonyl-CoA methyl ester <=> S-adenosyl-L-methionine + malonyl-CoA  (intracellular)

178. MNXR61852_i, EC 6.4.1.2
   H(+) + ADP + phosphate + malonyl-CoA <=> acetyl-CoA(4-) + ATP + bicarbonate  (intracellular)
   Genes: MetaCyc_GJNI_3728_MONOMER or MetaCyc_GJNI_5266_MONOMER or MetaCyc_GJNI_2293_MONOMER or MetaCyc_GJNI_3060_MONOMER

179. MNXR20175_i, EC 6.3.4.14
   H(+) + a carboxylated-biotinylated [BCCP dimer] + ADP + phosphate <=> ATP + bicarbonate + a biotinylated [BCCP dimer]  (intracellular)
   Genes: MetaCyc_GJNI_5011_MONOMER or MetaCyc_GJNI_5611_MONOMER or MetaCyc_GJNI_3061_MONOMER

180. Cyanate aminohydrolase, EC 4.2.1.104
   H(+) + 2 CO(2) + NH4(+) <=> 3 H(+) + isocyanic acid + bicarbonate  (intracellular)
   Genes: MetaCyc_GJNI_3027_MONOMER

181. R07641, EC 6.3.4.16, 6.3.5.5
   2 H(+) + carbamoyl phosphate(2-) + 2 ADP + phosphate <=> NH4(+) + 2 ATP + bicarbonate  (intracellular)
   Genes: MetaCyc_GJNI_1379_MONOMER or MetaCyc_GJNI_1381_MONOMER

182. MNXR61460_i, EC 1.2.1.27
   H(+) + NADH(2-) + bicarbonate + propanoyl-CoA <=> CoA + H2O + 2-methyl-3-oxopropanoate + NAD(+)  (intracellular)
   Genes: MetaCyc_GJNI_4295_MONOMER or MetaCyc_GJNI_4169_MONOMER

183. 3-methyl-2-oxobutanoate:NAD+ oxidoreductase (CoA-mehtylpropanoylating), EC 1.2.1.25
   CoA + 3-methyl-2-oxobutanoate + NAD(+) <=> NADH(2-) + CO(2) + isobutyryl-CoA  (intracellular)
   Genes: MetaCyc_GJNI_5857_MONOMER

184. MNXR62640_i, EC 2.5.1.3
   2 H(+) + 2-Methyl-4-amino-5-hydroxymethylpyrimidine diphosphate + 2-(2-carboxy-4-methylthiazol-5-yl)ethyl phosphate <=> diphosphate(3-) + CO(2) + thiamine(1+) monophosphate(2-)  (intracellular)
   Genes: MetaCyc_GJNI_4778_MONOMER or MetaCyc_GJNI_3235_MONOMER

185. MNXR62641_i, EC 2.5.1.3
   2 H(+) + 2-Methyl-4-amino-5-hydroxymethylpyrimidine diphosphate + (R,Z)- 2-(2-carboxy-4-methylthiazol-5(2H)-ylidene)ethyl phosphate <=> diphosphate(3-) + CO(2) + thiamine(1+) monophosphate(2-)  (intracellular)
   Genes: MetaCyc_GJNI_4778_MONOMER or MetaCyc_GJNI_3235_MONOMER

186. 4-(phosphonooxy)threonine:NAD oxidoreductase, EC 1.1.1.262
   NADH(2-) + 3-ammonio-2-oxopropyl phosphate(1-) + CO(2) <=> 4-(phosphonooxy)-L-threonine + NAD(+)  (intracellular)
   Genes: MetaCyc_GJNI_673_MONOMER

187. MNXR62107_i, EC 1.8.1.-
   H2O + NAD(+) + a primary alcohol <=> H(+) + NADH(2-) + alkyl hydroperoxide  (intracellular)
   Genes: MetaCyc_GJNI_4041_MONOMER or MetaCyc_GJNI_4042_MONOMER

188. MNXR63926_i, EC 1.11.1.15
   thioredoxin + alkyl hydroperoxide <=> thioredoxin disulfide + H2O + a primary alcohol  (intracellular)
   Genes: MetaCyc_GJNI_3064_MONOMER

189. Glycerophosphodiester glycerophosphohydrolase, EC 3.1.4.46
   H2O + glycerol 1-phosphodiester <=> H(+) + sn-glycerol 3-phosphate(2-) + a primary alcohol  (intracellular)
   Genes: MetaCyc_GJNI_3953_MONOMER or MetaCyc_GJNI_3247_MONOMER

190. MNXR37387_i, EC 1.1.2.8
   a primary alcohol + 2 an oxidized cytochrome c550 <=> aldehyde + 2 a reduced cytochrome c550  (intracellular)
   Genes: MetaCyc_GJNI_5494_MONOMER or MetaCyc_GJNI_733_MONOMER or MetaCyc_GJNI_2774_MONOMER

191. alcohol:azurin oxidoreductase, EC 1.1.9.1
   a primary alcohol + an oxidized azurin <=> aldehyde + a reduced azurin  (intracellular)
   Genes: MetaCyc_GJNI_5494_MONOMER or MetaCyc_GJNI_733_MONOMER or MetaCyc_GJNI_2774_MONOMER

192. MNXR37386_i, EC 1.1.2.7
   2 an oxidized cytochrome cL + a primary alcohol <=> 2 a reduced cytochrome cL + aldehyde  (intracellular)
   Genes: MetaCyc_GJNI_5494_MONOMER or MetaCyc_GJNI_733_MONOMER or MetaCyc_GJNI_2774_MONOMER

193. primary_alcohol:NADP+ oxidoreductase, EC 1.1.1.2, 1.1.1.71
   H(+) + aldehyde + NADPH <=> NADP(+) + a primary alcohol  (intracellular)
   Genes: MetaCyc_GJNI_5494_MONOMER or MetaCyc_GJNI_5601_MONOMER or MetaCyc_GJNI_733_MONOMER or MetaCyc_GJNI_2774_MONOMER or MetaCyc_GJNI_198_MONOMER

194. phosphate-monoester phosphohydrolase, EC 3.1.3.1, 3.1.3.2
   a primary alcohol + phosphate <=> phosphate monoester (0) + H2O  (intracellular)
   Genes: MetaCyc_GJNI_367_MONOMER or MetaCyc_GJNI_368_MONOMER or MetaCyc_GJNI_2060_MONOMER or MetaCyc_GJNI_3431_MONOMER or MetaCyc_GJNI_1540_MONOMER

195. alkane,reduced-flavoprotein:oxygen oxidoreductase (RH-hydroxylating), EC 1.14.14.1
   H2O + an oxidized flavoprotein + a primary alcohol <=> a reduced flavoprotein + A + dioxygen  (intracellular)
   Genes: MetaCyc_GJNI_5223_MONOMER or MetaCyc_GJNI_5912_MONOMER

196. MNXR61712_i, EC 3.2.1.52
   an N-acetyl-β-D-hexosaminide + H2O <=> an N-acetyl-β-D-hexosamine + A  (intracellular)
   Genes: MetaCyc_GJNI_2483_MONOMER

197. MNXR62547_i, EC 3.2.1.22
   A + alpha-D-galactose <=> H2O + alpha-D-galactoside  (intracellular)
   Genes: MetaCyc_GJNI_5660_MONOMER

198. chloride:hydrogen-peroxide oxidoreductase, EC 1.11.1.10, 1.11.1.-
   2 H2O + chloride salt <=> H(+) + hydrogen peroxide + A + Cl(-)  (intracellular)
   Genes: MetaCyc_GJNI_3993_MONOMER

199. Bromochloromethane halidohydrolase, EC 3.8.1.1
   H2O + bromochloromethane <=> 2 H(+) + Cl(-) + formaldehyde + bromide  (intracellular)
   Genes: MetaCyc_GJNI_4565_MONOMER

200. methanol:hydrogen-peroxide oxidoreductase, EC 1.11.1.21, 1.11.1.6, 1.11.1.7
   2 H2O + formaldehyde <=> methanol + hydrogen peroxide  (intracellular)
   Genes: BPSL0071 or BPSS0993 or BPSS2214 or BPSL2865

201. MNXR21002_i, EC 3.1.1.1
   H(+) + methanol + indole-3-acetate <=> methyl indole-3-acetate + H2O  (intracellular)
   Genes: MetaCyc_GJNI_3826_MONOMER or MetaCyc_GJNI_1801_MONOMER

202. MNXR62209_i, EC 3.1.1.1
   H2O + methyl (-)-jasmonate <=> H(+) + methanol + jasmonate  (intracellular)
   Genes: MetaCyc_GJNI_3826_MONOMER or MetaCyc_GJNI_1801_MONOMER

203. MNXR24752_i, EC 3.1.1.1
   H(+) + methanol + salicylate <=> methyl salicylate + H2O  (intracellular)
   Genes: MetaCyc_GJNI_3826_MONOMER or MetaCyc_GJNI_1801_MONOMER

204. MNXR62022_i, EC 3.1.1.61
   methanol + peptidyl-glutamate <=> a protein-L-glutamate--O5-methyl-ester + H2O  (intracellular)
   Genes: MetaCyc_GJNI_5445_MONOMER or MetaCyc_GJNI_3399_MONOMER

205. MNXR61903_i, EC 2.1.1.80
   S-adenosyl-L-methionine + peptidyl-glutamate <=> a protein-L-glutamate--O5-methyl-ester + S-adenosyl-L-homocysteine  (intracellular)
   Genes: MetaCyc_GJNI_3401_MONOMER

206. MNXR57541_i, EC 2.1.1.221
   H(+) + S-adenosyl-L-homocysteine + N1-methylguanine9 in tRNA <=> guanine9 in tRNA + S-adenosyl-L-methionine  (intracellular)
   Genes: MetaCyc_GJNI_2554_MONOMER

207. MNXR57540_i, EC 2.1.1.228
   H(+) + S-adenosyl-L-homocysteine + N1-methylguanine37 in tRNA <=> guanine37 in tRNA + S-adenosyl-L-methionine  (intracellular)
   Genes: MetaCyc_GJNI_2554_MONOMER

208. MNXR49860_i, EC 2.8.1.-
   H(+) + S-adenosyl-L-homocysteine + 5'-deoxyadenosine + L-methionine zwitterion + an unsulfurated sulfur acceptor + 2-methylthio-N-6-isopentyl adenosine-37 tRNA <=> 2 S-adenosyl-L-methionine + N-6-isopentyl adenosine-37 tRNA + S-sulfanyl-[acceptor]  (intracellular)
   Genes: MetaCyc_GJNI_687_MONOMER

209. MNXR49040_i, EC 2.8.1.6
   H(+) + biotin + 2 5'-deoxyadenosine + 2 L-methionine zwitterion + an unsulfurated sulfur acceptor <=> dethiobiotin(1-) + 2 S-adenosyl-L-methionine + S-sulfanyl-[acceptor]  (intracellular)
   Genes: MetaCyc_GJNI_371_MONOMER

210. MNXR49618_i
   an L-cysteine desulfurase + S-sulfanyl-[acceptor] <=> an [L-cysteine desulfurase]-S-sulfanyl-L-cysteine + a sulfur acceptor  (intracellular)
   Genes: MetaCyc_GJNI_4907_MONOMER or MetaCyc_GJNI_5701_MONOMER or MetaCyc_GJNI_2343_MONOMER

211. MNXR22265_i
   AMP + an L-cysteine desulfurase + a thiocarboxy-adenylated-[ThiS-Protein] <=> an [L-cysteine desulfurase]-S-sulfanyl-L-cysteine + a carboxy-adenylated-[ThiS sulfur-carrier protein]  (intracellular)

212. MNXR24160_i, EC 2.8.1.7
   L-cysteine zwitterion + an L-cysteine desulfurase <=> L-alanine zwitterion + an [L-cysteine desulfurase]-S-sulfanyl-L-cysteine  (intracellular)
   Genes: MetaCyc_GJNI_4907_MONOMER or MetaCyc_GJNI_5701_MONOMER or MetaCyc_GJNI_2343_MONOMER

213. MNXR22178_i, EC 2.8.1.11
   a carboxy-adenylated small subunit of molybdopterin synthase + an [L-cysteine desulfurase]-S-sulfanyl-L-cysteine <=> a thiocarboxylated small subunit of molybdopterin synthase + AMP + an L-cysteine desulfurase  (intracellular)

214. MNXR63500_i, EC 2.8.1.12
   2 a small subunit of molybdopterin synthase + molybdopterin(3-) <=> 2 a thiocarboxylated small subunit of molybdopterin synthase + precursor Z + H2O  (intracellular)

215. MNXR9544_i, EC 4.1.99.18
   diphosphate(3-) + precursor Z <=> GTP  (intracellular)
   Genes: MetaCyc_GJNI_5752_MONOMER

216. MNXR49832_i, EC 2.8.1.7
   L-cysteine zwitterion + a [ThiI sulfur-carrier protein]-L-cysteine <=> a [ThiI sulfur-carrier protein]-S-sulfanylcysteine + L-alanine zwitterion  (intracellular)
   Genes: MetaCyc_GJNI_4907_MONOMER or MetaCyc_GJNI_5701_MONOMER or MetaCyc_GJNI_2343_MONOMER

217. MNXR24016_i
   a ThiI sulfur-carrier protein + AMP + a thiocarboxy-adenylated-[ThiS-Protein] <=> a [ThiI sulfur-carrier protein]-S-sulfanylcysteine + a carboxy-adenylated-[ThiS sulfur-carrier protein]  (intracellular)

218. MNXR24017_i, EC 2.7.7.73
   diphosphate(3-) + a carboxy-adenylated-[ThiS sulfur-carrier protein] <=> a ThiS sulfur-carrier protein + ATP  (intracellular)

219. MNXR24802_i, EC 2.8.1.10
   2-iminoacetate + 1-deoxy-D-xylulose 5-phosphate(2-) + a thiocarboxy-adenylated-[ThiS-Protein] <=> a ThiS sulfur-carrier protein + 2 H2O + (R,Z)- 2-(2-carboxy-4-methylthiazol-5(2H)-ylidene)ethyl phosphate  (intracellular)
   Genes: MetaCyc_GJNI_3236_MONOMER

220. MNXR62633_i, EC 2.8.1.7
   H(+) + L-cysteine zwitterion + a sulfur acceptor <=> L-alanine zwitterion + S-sulfanyl-[acceptor]  (intracellular)
   Genes: MetaCyc_GJNI_4907_MONOMER or MetaCyc_GJNI_5701_MONOMER or MetaCyc_GJNI_2343_MONOMER

221. MNXR710_i, EC 2.1.1.163
   H(+) + S-adenosyl-L-homocysteine + menaquinol-8 <=> S-adenosyl-L-methionine + 2-demethylmenaquinol-8  (intracellular)
   Genes: MetaCyc_GJNI_650_MONOMER

222. MNXR57578_i, EC 4.1.99.19
   2 H(+) + 2-iminoacetate + 5'-deoxyadenosine + L-methionine zwitterion + 4-methylphenol + an oxidized electron acceptor <=> S-adenosyl-L-methionine + AH2 + L-tyrosine zwitterion  (intracellular)

223. succinate:acceptor oxidoreductase, EC 1.3.99.1
   AH2 + fumarate(2-) <=> succinate(2-) + an oxidized electron acceptor  (intracellular)
   Genes: BPSS1717 or BPSS1718 or BPSS1719 or BPSS1720 or BPSS2262 or MetaCyc_GJNI_5290_MONOMER or MetaCyc_GJNI_5288_MONOMER or MetaCyc_GJNI_5847_MONOMER

224. D-Gluconate:acceptor 2-oxidoreductase, EC 1.1.99.3
   AH2 + 2-dehydro-D-gluconate <=> D-gluconate + an oxidized electron acceptor  (intracellular)
   Genes: MetaCyc_GJNI_4531_MONOMER

225. D-Sorbitol:(acceptor) 1-oxidoreductase, EC 1.1.99.21
   AH2 + L-sorbopyranose <=> D-glucitol + an oxidized electron acceptor  (intracellular)
   Genes: MetaCyc_GJNI_839_MONOMER

226. donor:hydrogen-peroxide oxidoreductase, EC 1.11.1.16, 1.11.1.21, 1.11.1.7
   2 H2O + an oxidized electron acceptor <=> hydrogen peroxide + AH2  (intracellular)
   Genes: MetaCyc_GJNI_2941_MONOMER

227. MNXR62000_i
   pyruvate + AH2 <=> (S)-lactate + an oxidized electron acceptor  (intracellular)
   Genes: MetaCyc_GJNI_3863_MONOMER

228. formate:acceptor oxidoreductase, EC 1.1.99.33
   H(+) + formate + an oxidized electron acceptor <=> CO(2) + AH2  (intracellular)
   Genes: MetaCyc_GJNI_5236_MONOMER or MetaCyc_GJNI_665_MONOMER

229. AMP,sulfite:acceptor oxidoreductase (adenosine-5'-phosphosulfate-forming), EC 1.8.99.2
   2 H(+) + AMP + HSO(3)(-) + an oxidized electron acceptor <=> AH2 + adenosine 5'-phosphosulfate  (intracellular)
   Genes: MetaCyc_GJNI_977_MONOMER

230. MNXR62680_i, EC 1.3.99.-
   AH2 + (2E)-3-[(3aS,4S,5R,7aS)-5-hydroxy-7a-methyl-1-oxo-octahydro-1H-inden-4-yl]prop-2-enoyl-CoA <=> 5-hydroxy-3-[(3aS,4S,5R,7aS)-7a-methyl-1,5-dioxo-octahydro-1H-inden-4-yl]propanoyl-CoA + an oxidized electron acceptor  (intracellular)
   Genes: MetaCyc_GJNI_427_MONOMER

231. MNXR22342_i, EC 1.1.1.145
   H(+) + NADPH + 3-[(3aS,4S,7aS)-7a-methyl-1,5-dioxo-octahydro-1H-inden-4-yl]propanoyl-CoA <=> 5-hydroxy-3-[(3aS,4S,5R,7aS)-7a-methyl-1,5-dioxo-octahydro-1H-inden-4-yl]propanoyl-CoA + NADP(+)  (intracellular)

232. MNXR24381_i, EC 1.3.1.-
   a (1'-hydroxy-3',5'-dioxo-2'-(3''-oxobutanoyl)cyclohexyl)-3,5-dioxohexanethioate-[PKS-acp] + NADPH <=> a (1',5'-dihydroxy-3'-oxo-2'-(3''-oxobutanoyl)cyclohexyl)-3,5-dioxohexanethioate-[PKS-acp] + NADP(+)  (intracellular)
   Genes: MetaCyc_GJNI_4419_MONOMER or MetaCyc_GJNI_222_MONOMER or MetaCyc_GJNI_906_MONOMER

233. Ferredoxin:NADP+ oxidoreductase, EC 1.18.1.2
   H(+) + 2 reduced ferredoxin + NADP(+) <=> 2 oxidized ferredoxin + NADPH  (intracellular)
   Genes: MetaCyc_GJNI_248_MONOMER or MetaCyc_GJNI_2259_MONOMER

234. MNXR61480_i, EC 1.2.7.3
   CO(2) + 2 reduced ferredoxin + succinyl-CoA <=> CoA + 2 oxidized ferredoxin + 2-oxoglutarate  (intracellular)

235. dTDP-4-amino-4,6-dideoxy-D-galactose:2-oxoglutarate aminotransferase, EC 2.6.1.-, 2.6.1.59
   dTDP-4-amino-4,6-dideoxy-D-galactose + 2-oxoglutarate <=> dTDP-4-dehydro-6-deoxy-alpha-D-glucose + L-glutamate  (intracellular)
   Genes: MetaCyc_GJNI_1509_MONOMER

236. MNXR63924_i, EC 2.4.1.-
   2 H(+) + diphosphate(3-) + AMP + glutamyl-queuosine at position 34 of a tRNAAsp <=> ATP + L-glutamate + queuosine at position 34 of a tRNAAsp  (intracellular)
   Genes: MetaCyc_GJNI_1132_MONOMER

237. MNXR63001_i
   L-glutamate + N-acetylglutaminylglutamine amide <=> L-glutamine zwitterion + N-acetylglutaminylglutamine  (intracellular)
   Genes: MetaCyc_GJNI_4019_MONOMER

238. MNXR63000_i
   H(+) + CoA + H2O + N-acetylglutaminylglutamine <=> acetyl-CoA(4-) + 2 L-glutamine zwitterion  (intracellular)

239. MNXR22325_i, EC 2.3.1.16
   CoA + 3,22-dioxochol-4-en-24-oyl-CoA <=> acetyl-CoA(4-) + 3-oxo-23,24-bisnorchol-4-en-22-oyl-CoA  (intracellular)
   Genes: MetaCyc_GJNI_3809_MONOMER or MetaCyc_GJNI_1578_MONOMER or MetaCyc_GJNI_3126_MONOMER

240. MNXR62627_i, EC 2.3.1.16
   CoA + 3-oxohexanoyl-CoA <=> acetyl-CoA(4-) + butanoyl-CoA  (intracellular)
   Genes: MetaCyc_GJNI_1578_MONOMER

241. TDPFUCACTRANS-RXN.c, EC 2.3.1.-, 2.3.1.210
   H(+) + CoA + dTDP-4-acetamido-4,6-dideoxy-D-galactose <=> dTDP-4-amino-4,6-dideoxy-D-galactose + acetyl-CoA(4-)  (intracellular)

242. MNXR63213_i, EC 2.3.1.174
   CoA + 3-oxoadipyl-CoA(5-) <=> acetyl-CoA(4-) + succinyl-CoA  (intracellular)
   Genes: MetaCyc_GJNI_3809_MONOMER or MetaCyc_GJNI_3126_MONOMER

243. MNXR62144_i, EC 2.8.3.6
   succinate(2-) + 4-methyl-3-oxoadipyl-CoA <=> 4-methyl-3-oxoadipate + succinyl-CoA  (intracellular)
   Genes: MetaCyc_GJNI_3573_MONOMER or MetaCyc_GJNI_3574_MONOMER

244. MNXR61631_i, EC 2.8.3.6
   3-oxoadipate + succinyl-CoA <=> 3-oxoadipyl-CoA(5-) + succinate(2-)  (intracellular)
   Genes: MetaCyc_GJNI_3573_MONOMER or MetaCyc_GJNI_3574_MONOMER

245. MNXR64187_i, EC 6.2.1.5
   ADP + phosphate + succinyl-CoA <=> CoA + succinate(2-) + ATP  (intracellular)
   Genes: MetaCyc_GJNI_793_MONOMER or MetaCyc_GJNI_794_MONOMER

246. MNXR64155_i, EC 2.8.3.5
   acetoacetate + succinyl-CoA <=> succinate(2-) + acetoacetyl-CoA  (intracellular)
   Genes: MetaCyc_GJNI_1996_MONOMER or MetaCyc_GJNI_1997_MONOMER

247. MNXR63284_i, EC 1.1.1.36
   H(+) + NADPH + acetoacetyl-CoA <=> (R)-3-hydroxybutanoyl-CoA(4-) + NADP(+)  (intracellular)
   Genes: MetaCyc_GJNI_5492_MONOMER or MetaCyc_GJNI_1574_MONOMER

248. MNXR63991_i, EC 2.3.1.-
   CoA + a poly-β-hydroxybutyrate <=> (R)-3-hydroxybutanoyl-CoA(4-) + a poly-β-hydroxybutyrate  (intracellular)
   Genes: MetaCyc_GJNI_1572_MONOMER

249. MNXR61633_i, EC 3.1.1.75
   (R)-3-hydroxybutanoate + a poly-β-hydroxybutyrate <=> H2O + a poly-β-hydroxybutyrate  (intracellular)
   Genes: MetaCyc_GJNI_5866_MONOMER or MetaCyc_GJNI_2117_MONOMER

250. MNXR20356_i, EC 1.18.1.2
   H(+) + an oxidized flavodoxin + NADPH <=> a reduced flavodoxin + NADP(+)  (intracellular)
   Genes: MetaCyc_GJNI_248_MONOMER or MetaCyc_GJNI_2259_MONOMER

251. RXN-13837
   7-oxoheptanoyl-[acyl-carrier-protein]: + an oxidized flavodoxin + H2O <=> a pimelyl-[acp] + a reduced flavodoxin + H(+)  (intracellular)

252. RXN-13834
   acyl-[acyl-carrier protein] + 2 a reduced flavodoxin + 3 dioxygen <=> a pimelyl-[acp] + an n-alkanal + 2 an oxidized flavodoxin + 3 H2O + H(+)  (intracellular)

253. RXN-13991
   a 7,8-dihydroxy-long-chain acyl-[acp]: + dioxygen + a reduced flavodoxin <=> 7-oxoheptanoyl-[acyl-carrier-protein]: + an n-alkanal + 2 H2O + an oxidized flavodoxin  (intracellular)

254. RXN-13836
   a 7-hydroxy-long-chain acyl-[acp]: + a reduced flavodoxin + dioxygen <=> a 7,8-dihydroxy-long-chain acyl-[acp]: + an oxidized flavodoxin + H2O  (intracellular)

255. RXN-13835
   acyl-[acyl-carrier protein] + a reduced flavodoxin + dioxygen <=> a 7-hydroxy-long-chain acyl-[acp]: + an oxidized flavodoxin + H2O  (intracellular)

256. MNXR24365_i
   H2O + dATP + an oxidized flavodoxin <=> ATP + a reduced flavodoxin  (intracellular)

257. MNXR24366_i
   H2O + dGTP(3-) + an oxidized flavodoxin <=> a reduced flavodoxin + GTP  (intracellular)

258. MNXR24363_i
   H2O + dCTP(3-) + an oxidized flavodoxin <=> a reduced flavodoxin + CTP(3-)  (intracellular)

259. MNXR24364_i
   H2O + an oxidized flavodoxin + dUTP(3-) <=> UTP (3-) + a reduced flavodoxin  (intracellular)